One subsystem of AGORA2 Acinetobacter baumannii OIFC137, a genome-scale metabolic model of Acinetobacter baumannii OIFC137, version 2.01: 17 reactions and 19 genes.

1. ATP phosphoribosyltransferase, EC 2.4.2.17
   ATP + 5-Phospho-alpha-D-ribose 1-diphosphate -> Diphosphate + 1-(5-Phosphoribosyl)-ATP  (cytosol)
   Genes: 903889.3.130_2.peg
   MetaNetX MNXR68424

2. phosphoribosyl-ATP pyrophosphatase, EC 3.6.1.31
   H2O + 1-(5-Phosphoribosyl)-ATP -> H+ + Diphosphate + 1-(5-Phosphoribosyl)-AMP  (cytosol)
   Genes: 903889.3.3055_5_4.peg
   MetaNetX MNXR4426

3. phosphoribosyl-AMP cyclohydrolase, EC 3.5.4.19
   H2O + 1-(5-Phosphoribosyl)-AMP -> 1-(5-Phosphoribosyl)-5-[(5-phosphoribosylamino)methylideneamino]imidazole-4-carboxamide  (cytosol)
   Genes: 903889.3.3055_5_4.peg
   MetaNetX MNXR4424

4. 1-(5-phosphoribosyl)-5-[(5-phosphoribosylamino)methylideneamino)imidazole-4-carboxamide isomerase, EC 5.3.1.16
   1-(5-Phosphoribosyl)-5-[(5-phosphoribosylamino)methylideneamino]imidazole-4-carboxamide <-> 5-[(5-phospho-1-deoxyribulos-1-ylamino)methylideneamino]-1-(5-phosphoribosyl)imidazole-4-carboxamide  (cytosol)
   Genes: 903889.3.2458_6.peg
   MetaNetX MNXR4439

5. Imidazole-glycerol-3-phosphate synthase, EC 2.4.2.-
   L-glutamine + 5-[(5-phospho-1-deoxyribulos-1-ylamino)methylideneamino]-1-(5-phosphoribosyl)imidazole-4-carboxamide -> 5-Amino-1-(5-Phospho-D-ribosyl)imidazole-4-carboxamide + D-erythro-1-(Imidazol-4-yl)glycerol 3-phosphate + L-glutamate + H+  (cytosol)
   Genes: 903889.3.2455_7.peg
   MetaNetX MNXR31741

6. imidazoleglycerol-phosphate dehydratase, EC 4.2.1.19
   D-erythro-1-(Imidazol-4-yl)glycerol 3-phosphate -> H2O + 3-(Imidazol-4-yl)-2-oxopropyl phosphate  (cytosol)
   Genes: 903889.3.2454_8.peg
   MetaNetX MNXR3090

7. Histidinol-phosphate aminotransferase (EC 2.6.1.9)
   2-Oxoglutarate + L-Histidinol phosphate <-> L-glutamate + 3-(Imidazol-4-yl)-2-oxopropyl phosphate  (cytosol)
   Genes: 903889.3.3355_9.peg
   MetaNetX MNXR31722

8. histidinol-phosphatase, EC 3.1.3.15
   H2O + L-Histidinol phosphate -> L-Histidinol + phosphate  (cytosol)
   MetaNetX MNXR2969

9. histidinol dehydrogenase, EC 1.1.1.23
   H2O + L-Histidinol + 2 NAD+ -> 3 H+ + L-histidine + 2 NADH  (cytosol)
   Genes: 903889.3.3354_15.peg
   MetaNetX MNXR2968

10. Histidase, EC 4.3.1.3
   L-histidine -> Ammonium + Urocanate  (cytosol)
   Genes: ACIN3137_RS17575
   MetaNetX MNXR83116

11. Urocanase, EC 4.2.1.49
   H2O + Urocanate -> 4-Imidazolone-5-propanoate  (cytosol)
   Genes: ACIN3137_RS17580
   KEGG R02914; MetaNetX MNXR105150

12. Imidazolonepropionase, EC 3.5.2.7
   4-Imidazolone-5-propanoate + H2O -> N-Formimidoyl-L-glutamate + H+  (cytosol)
   Genes: ACIN3137_RS17565
   Rhea 23663; KEGG R02288; MetaNetX MNXR100896

13. formimidoylglutamase, EC 3.5.3.8
   N-Formimidoyl-L-glutamate + H2O + H+ -> Formamide + L-glutamate  (cytosol)
   Genes: ACIN3137_RS17560
   MetaNetX MNXR33152

14. L-histidinol:NAD+ oxidoreductase
   L-Histidinol + NAD+ <-> H+ + L-Histidinal + NADH  (cytosol)
   Genes: ACIN3137_RS21245
   MetaNetX MNXR58251

15. L-histidinal:NAD+ oxidoreductase
   H2O + L-Histidinal + NAD+ -> 2 H+ + L-histidine + NADH  (cytosol)
   Genes: ACIN3137_RS21245
   MetaNetX MNXR59227

16. Imidazole Acetaldeyde Dehydrogenase, EC 1.2.1.3
   H2O + imidazole-4-acetaldehyde + NAD+ -> 2 H+ + imidazol-4-ylacetate + NADH  (cytosol)
   Genes: ACIN3137_RS06505 or ACIN3137_RS05120 or ACIN3137_RS12690 or ACIN3137_RS10530 or ACIN3137_RS22650
   Rhea 31062; KEGG R04065; MetaNetX MNXR95745

17. iad[c] amidohydrolase, EC 3.5.1.4
   H2O + Indole-3-acetamide -> indole-3-acetate + Ammonium  (cytosol)
   Genes: ACIN3137_RS11950 or ACIN3137_RS08955
   MetaNetX MNXR81679

Genes: 903889.3.130_2.peg, ACIN3137_RS17560, ACIN3137_RS17575, 903889.3.3354_15.peg, ACIN3137_RS21245, 903889.3.3355_9.peg, 903889.3.2455_7.peg, 903889.3.2454_8.peg, ACIN3137_RS06505, ACIN3137_RS05120, ACIN3137_RS12690, ACIN3137_RS10530, ACIN3137_RS22650, ACIN3137_RS11950, ACIN3137_RS08955, ACIN3137_RS17565, 903889.3.3055_5_4.peg, 903889.3.2458_6.peg, ACIN3137_RS17580

Subsystem: Histidine metabolism